Gut microbiome atlas model msp_0381: Biotin metabolism
Organism: Alistipes senegalensis (metagenomic species pangenome msp_0381)
3 reactions.
The model file names no subsystems; reactions are grouped by the subsystem or pathway that their identifiers have in BiGG, VMH, KEGG or MetaCyc, so a group may be only a fragment of its pathway.

1. Biotin:CoA ligase (AMP-forming), EC 6.2.1.11, 6.3.4.9, 6.3.4.10, 6.3.4.11, 6.3.4.15
   PPi + Biotinyl-5-AMP → ATP + H+ + BIOT  (cytosol)

2. 6-Carboxyhexanoyl-CoA:L-alanine C-carboxyhexanoyltransferase, EC 2.3.1.47
   L-Alanine + H+ + Pimeloyl-CoA → CoA + CO2 + 8-Amino-7-oxononanoate  (cytosol)

3. Biotinyl-5'-AMP:apo-[carboxylase] ligase (AMP-forming), EC 6.3.4.9, 6.3.4.10, 6.3.4.11, 6.3.4.15
   Biotinyl-5-AMP + Apo-[carboxylase] → AMP + Holo-[carboxylase]  (cytosol)